One subsystem of AGORA2 Enterococcus pallens DSM 15690, a genome-scale metabolic model of Enterococcus pallens DSM 15690, version 2.01: 8 reactions and 8 genes.

1. acyl-carrier protein synthase, EC 2.7.8.7
   apoprotein + CoA → acyl carrier protein + H+ + adenosine 3,5-bismonophosphate(4-)  (cytosol)
   Genes: RV10_RS13000

2. 2 dehydropantoate 2 reductase, EC 1.1.1.169
   2-Dehydropantoate + H+ + NADPH ⇌ NADP+ + (R)-Pantoate  (cytosol)
   Genes: RV10_RS20065 or RV10_RS17415

3. Pantothenate Kinase, EC 2.7.1.33
   ATP + (R)-Pantothenate → D-4-Phosphopantothenate + ADP + H+  (cytosol)
   Genes: RV10_RS22590

4. Phosphopantothenate-Cysteine Ligase, EC 6.3.2.-, 6.3.2.5
   D-4-Phosphopantothenate + ATP + L-cysteine → N-((R)-4-Phosphopantothenoyl)-L-cysteine + AMP + H+ + Diphosphate  (cytosol)
   Genes: RV10_RS18455

5. Phosphopantothenoylcysteine Decarboxylase, EC 4.1.1.36
   N-((R)-4-Phosphopantothenoyl)-L-cysteine + H+ → CO2 + Pantetheine 4-phosphate  (cytosol)
   Genes: RV10_RS18460 and RV10_RS18455

6. Phosphopantetheine Adenylyltransferase (Ec 2.7.7.3)
   ATP + H+ + Pantetheine 4-phosphate → Dephospho-CoA + Diphosphate  (cytosol)
   Genes: RV10_RS20325

7. Dephospho Coenzyme A Kinase, EC 2.7.1.24
   ATP + Dephospho-CoA → ADP + CoA + H+  (cytosol)
   Genes: RV10_RS15895

8. (R)-4-Phosphopantothenate:L-Cysteine Ligase Ec:6.3.2.5
   D-4-Phosphopantothenate + CTP + L-cysteine → N-((R)-4-Phosphopantothenoyl)-L-cysteine + CMP + H+ + Diphosphate  (cytosol)
   Genes: RV10_RS18455

Subsystem: CoA synthesis